One subsystem of SRR9219980.asm1 (Gibbons-Lab/2021_microbiome_course_data), a genome-scale metabolic model of an organism or community that the file does not name: 5 reactions and 2 genes.
The model file names no subsystems; reactions are grouped by the subsystem or pathway that their identifiers have in BiGG, VMH, KEGG or MetaCyc, so a group may be only a fragment of its pathway.

1. 4 hydroxyphenylacetate 3 monooxygenase FADH2, EC 1.14.14.9
   4-Hydroxyphenylacetate + FADH2 + O2 → 3-4-Dihydroxyphenylacetate + FAD + H2O  (cytosol)

2. 3 4 dihydroxyphenylacetate 2 3 dioxygenase, EC 1.13.11.15
   3-4-Dihydroxyphenylacetate + O2 → 2-Hydroxy-5-carboxymethylmuconate-Semialdehyde + H+  (cytosol)

3. 4 carboxy 2 hydroxymuconate 6 semialdehyde dehydrogenase, EC 1.1.1.312, 1.2.1.60
   2-Hydroxy-5-carboxymethylmuconate-Semialdehyde + H2O + NAD+ → 5-Carboxymethyl-2-hydroxymuconate + 2 H+ + NADH  (cytosol)
   Genes: k141_137_39

4. 5 carboxymethyl 2 hydroxymuconate delta isomerase, EC 5.3.3.10
   5-Carboxymethyl-2-hydroxymuconate → 5-Carboxy-2-oxohept-3-enedioate  (cytosol)

5. 5 carboxy 2 oxohept 3 enedioate decarboxylation
   5-Carboxy-2-oxohept-3-enedioate + H+ → 2-Hydroxyhepta-2-4-dienedioate + CO2  (cytosol)
   Genes: k141_209_83

Genes: k141_137_39, k141_209_83

Subsystem: 4 hydroxyphenylacetate catabolism